# Nitrogen cycle - Streptomyces sp. CA-256286
KEGG pathway stcz01310
Organism: Streptomyces sp. CA-256286 (Prokaryotes > Bacteria > Actinomycetota > Streptomyces)
Derived from the reference map by orthology, which does not show that the pathway is active here.
Only part of this genome's gene assignments is listed here.
Class: Pathway map

Dissimilatory nitrate reduction, nitrate => ammonia (module M00530, partly present)
1) Nitrate => Nitrite. Nitrite + Acceptor + H2O <=> Nitrate + Reduced acceptor (R00798, EC 1.7.99.-). Catalysed by assimilatory nitrate reductase electron transfer subunit: nasC_1 (JHY03_18140), JHY03_19760.
2) Nitrite => Ammonia. Ammonia + 3 NAD+ + 2 H2O <=> Nitrite + 3 NADH + 3 H+ (R00787, EC 1.7.1.15). Catalysed by nitrite reductase (NADH) large subunit: nasB_1 (JHY03_18130); nitrite reductase (NADH) small subunit: nirD (JHY03_19790).
